One subsystem of Leuconostoc_mesenteroides_subsp_cremoris_ATCC_19254 (opencobra/cobratoolbox), a genome-scale metabolic model of Leuconostoc mesenteroides: 20 reactions and 14 genes.

reaction | equation | compartment | EC | gene rule | PMID
Methyltransferase | H+ + S-Adenosyl-L-homocysteine + 5 Methyltetrahydropteroyltri L glutamate <=> S-Adenosyl-L-methionine + Tetrahydropteroyltri L glutamate | cytosol | - | 586220.3.peg.1381 | -
S-adenosylhomocysteine nucleosidase reversible | H2O + S-Adenosyl-L-homocysteine <=> Adenine + S-Ribosyl-L-homocysteine | cytosol | 3.2.2.9 | 586220.3.peg.991 | -
S-ribosylhomocysteine cleavage enzyme | S-Ribosyl-L-homocysteine => L-homocysteine + 4,5-dihydroxy-2,3-pentanedione | cytosol | 4.4.1.21 | 586220.3.peg.1389 | -
O-Acetyl-L-homoserine acetate-lyase | O-Acetyl-L-homoserine + Reduced thioredoxin + thiosulfate(2-) <=> H+ + acetate + L-homocysteine + Oxidized thioredoxin + Sulfite | cytosol | - | 586220.3.peg.1386 | -
cysteine synthase (Thiosulfate) | Reduced thioredoxin + thiosulfate(2-) + O-Acetyl-L-serine <=> H+ + acetate + Oxidized thioredoxin + Sulfite + L-cysteine | cytosol | - | 586220.3.peg.39 | -
Cysteine Desulfhydrase | H2O + L-cysteine => pyruvate + Ammonium + Hydrogen sulfide | cytosol | 4.4.1.1, 4.4.1.28, 4.4.1.8 | 586220.3.peg.1391 or 586220.3.peg.19 or 586220.3.peg.40 | -
O-acetylhomoserine (thiol)-lyase | O-Acetyl-L-homoserine + Hydrogen sulfide => H+ + acetate + L-homocysteine | cytosol | 2.5.1.49 | 586220.3.peg.1386 | -
cystathionine beta-synthase | L-homocysteine + L-serine => H2O + L-cystathionine | cytosol | 4.2.1.22 | 586220.3.peg.39 | -
cystathionine g-lyase | H2O + L-cystathionine => 2-Oxobutanoate + Ammonium + L-cysteine | cytosol | 4.4.1.1 | 586220.3.peg.40 | -
O-succinylhomoserine lyase (elimination), reversible | H2O + O-Succinyl-L-homoserine <=> H+ + 2-Oxobutanoate + Ammonium + Succinate | cytosol | 2.5.1.48, 4.2.99.9, 4.3.1 | 586220.3.peg.1392 | -
O-succinylhomoserine lyase reversible | L-cysteine + O-Succinyl-L-homoserine <=> H+ + L-cystathionine + Succinate | cytosol | - | 586220.3.peg.1392 | -
cystathionine b-lyase | H2O + L-cystathionine => pyruvate + Ammonium + L-homocysteine | cytosol | 4.4.1.8 | 586220.3.peg.1391 or 586220.3.peg.19 | -
5 methyltetrahydropteroyltriglutamate homocysteine S methyltransferase | 5 Methyltetrahydropteroyltri L glutamate + L-homocysteine => Tetrahydropteroyltri L glutamate + L-methionine | cytosol | - | 586220.3.peg.1381 | -
methionine adenosyltransferase | H2O + ATP + L-methionine => phosphate + S-Adenosyl-L-methionine + Diphosphate | cytosol | 2.5.1.6 | 586220.3.peg.471 | -
O-Acetyl-L-homoserine succinate-lyase (adding cysteine) | O-Acetyl-L-homoserine + L-cysteine => H+ + acetate + L-cystathionine | cytosol | 2.5.1.48 | 586220.3.peg.1392 | -
cysteine synthase | Hydrogen sulfide + O-Acetyl-L-serine => H+ + acetate + L-cysteine | cytosol | 2.5.1.47, 2.5.1.65 | 586220.3.peg.39 | -
O-succinylhomoserine lyase (H2S), irreversible | Hydrogen sulfide + O-Succinyl-L-homoserine => H+ + L-homocysteine + Succinate | cytosol | 2.5.1.-, 2.5.1.48 | 586220.3.peg.1392 | -
homoserine O-succinyltransferase | L-homoserine + Succinyl-CoA => CoA + O-Succinyl-L-homoserine | cytosol | 2.3.1.46 | 586220.3.peg.1393 | -
Serine acetyltransferase (EC 2.3.1.30) | Acetyl-CoA + L-serine => CoA + O-Acetyl-L-serine | cytosol | - | 586220.3.peg.1030 or 586220.3.peg.41 | -
2-keto-4-methylthiobutyrate transamination | L-glutamate(1-) + 2-keto-4-methylthiobutyrate => 2-Oxoglutarate + L-methionine | cytosol | 2.6.1.5, 2.6.1.57 | 586220.3.peg.1573 | -

Genes: 586220.3.peg.1381, 586220.3.peg.991, 586220.3.peg.1386, 586220.3.peg.1391, 586220.3.peg.19, 586220.3.peg.40, 586220.3.peg.39, 586220.3.peg.1393, 586220.3.peg.471, 586220.3.peg.1392, 586220.3.peg.1389, 586220.3.peg.1030, 586220.3.peg.41, 586220.3.peg.1573

Subsystem: Methionine and cysteine metabolism